One subsystem of ecoli_k12 (kshitijtandon/fisabio-gapseq-workshop), a genome-scale metabolic model of an organism or community that the file does not name: 13 reactions and 9 genes.

1. 4-Carboxymethylenebut-2-en-4-olide lactonohydrolase, EC 3.1.1.45
   H2O + 4-Carboxymethylenebut-2-en-4-olide → H+ + Maleylacetate  (cytosol)
   Genes: YP_026268.1

2. 3-oxoadipate:NAD+ oxidoreductase, EC 1.3.1.32
   H+ + NADH + Maleylacetate → NAD + 3-Oxoadipate  (cytosol)
   Genes: NP_414846.1 or NP_415816.1 or NP_415903.4 or NP_415933.1 or NP_415961.1 or NP_416042.2 or NP_417147.1 or NP_418045.4

3. 3-oxoadipate:NADP+ oxidoreductase, EC 1.3.1.32
   H+ + NADPH + Maleylacetate → NADP + 3-Oxoadipate  (cytosol)
   Genes: NP_414846.1 or NP_415816.1 or NP_415903.4 or NP_415933.1 or NP_415961.1 or NP_416042.2 or NP_417147.1 or NP_418045.4

4. 5-fluoromuconolactone lactonohydrolase, EC 3.1.1.45
   H2O + 5-Fluoromuconolactone ⇌ 2 H+ + Maleylacetate + F-  (cytosol)
   Genes: YP_026268.1

5. 4-fluoromuconolactone lactonohydrolase, EC 3.1.1.45
   H2O + 4-Fluoromuconolactone ⇌ 2 H+ + Maleylacetate + F-  (cytosol)
   Genes: YP_026268.1

6. Protoanemonin lactonohydrolase, EC 3.1.1.45
   H2O + Protoanemonin → H+ + cis-Acetylacrylate  (cytosol)
   Genes: YP_026268.1

7. rxn03801, EC 3.1.1.45
   H2O + cis-2-Chlorodienelactone → H+ + 2-Chloromaleylacetate  (cytosol)
   Genes: YP_026268.1

8. 4-carboxymethylenebut-2-en-4-olide lactonohydrolase, EC 3.1.1.45
   H2O + 2,5-Dichloro-carboxymethylenebut-2-en-4-olide → H+ + 2,5-Dichloro-4-oxohex-2-enedioate  (cytosol)
   Genes: YP_026268.1

9. 4-carboxymethylenebut-2-en-4-olide lactonohydrolase, EC 3.1.1.45
   H2O + trans-4-Carboxymethylenebut-2-en-4-olide → H+ + Maleylacetate  (cytosol)
   Genes: YP_026268.1

10. 2,3,5-trichlorodienelactone lactonohydrolase, EC 3.1.1.45
   H2O + 2,3,5-Trichlorodienelactone → H+ + 2,3,5-Trichloromaleylacetate  (cytosol)
   Genes: YP_026268.1

11. dienelactone hydrolase, EC 3.1.1.45
   H2O + 3-Chloro-2-methyldienelactone → H+ + 3-Chloro-2-methylmaleylacetate  (cytosol)
   Genes: YP_026268.1

12. dienelactone hydrolase, EC 3.1.1.45
   H2O + 2-Chloro-5-methyl-cis-dienelactone → H+ + 2-Chloro-5-methylmaleylacetate  (cytosol)
   Genes: YP_026268.1

13. maleylacetate reductase, EC 1.3.1.32
   H+ + NADH + 5-Methylmaleylacetate → NAD + 2-Methyl-3-oxoadipate  (cytosol)
   Genes: NP_414846.1 or NP_415816.1 or NP_415903.4 or NP_415933.1 or NP_415961.1 or NP_416042.2 or NP_417147.1 or NP_418045.4

Subsystem: 4-chlorocatechol degradation